Amino acids and related molecules in an organism or community that the file does not name
Subsystem of GCF_018458805.1 (pascalaldo/bigg_models_data), a genome-scale metabolic model of an organism or community that the file does not name. It holds 7 reactions and 7 genes.
The model file names no subsystems; reactions are grouped by the subsystem or pathway that their identifiers have in BiGG, VMH, KEGG or MetaCyc, so a group may be only a fragment of its pathway.

reaction | equation | compartment | EC | gene rule | PMID
D alanyl aminopeptidase | D-Alanyl-D-alanine + H2O -> 2 D-Alanine | extracellular space | 3.4.13.22 | CLOINNGCF_018458805_16415 | -
Imidazole glycerol 3 phosphate synthase | L-Glutamine + 5-[(5-phospho-1-deoxyribulos-1-ylamino)methylideneamino]-1-(5-phosphoribosyl)imidazole-4-carboxamide -> 5-Amino-1-(5-Phospho-D-ribosyl)imidazole-4-carboxamide + D-erythro-1-(Imidazol-4-yl)glycerol 3-phosphate + L-Glutamate + H+ | cytosol | 2.4.2.-, 4.1.3.- | CLOINNGCF_018458805_20305 | -
Imidazoleglycerol phosphate dehydratase | D-erythro-1-(Imidazol-4-yl)glycerol 3-phosphate -> H2O + 3-(Imidazol-4-yl)-2-oxopropyl phosphate | cytosol | 4.2.1.19 | CLOINNGCF_018458805_20320 | -
Histidinol phosphate transaminase | L-Glutamate + 3-(Imidazol-4-yl)-2-oxopropyl phosphate <-> 2-Oxoglutarate + L-Histidinol phosphate | cytosol | 2.6.1.9 | CLOINNGCF_018458805_20315 | -
Ornithine carbamoyltransferase | Carbamoyl phosphate + L Ornithine <-> L-Citrulline + H+ + Phosphate | cytosol | 2.1.3.3 | CLOINNGCF_018458805_08460 | -
L methionine S oxide reductase  trdrd | L Methionine S oxide + Reduced thioredoxin -> H2O + L-Methionine + Oxidized thioredoxin | cytosol | 1.8.4.13, 1.8.4.14 | CLOINNGCF_018458805_11760 or CLOINNGCF_018458805_17100 | -
L methionine S oxide reductase  H2O2 | Hydrogen peroxide + L-Methionine -> H2O + L Methionine S oxide | cytosol | - | CLOINNGCF_018458805_17100 | -